One subsystem of bin.2 (chinnyy/Gapseq_sponge_MAGs), a genome-scale metabolic model of an organism or community that the file does not name: 11 reactions and 2 genes.
The model file names no subsystems; reactions are grouped by the subsystem or pathway that their identifiers have in BiGG, VMH, KEGG or MetaCyc, so a group may be only a fragment of its pathway.

1. Adenosine:phosphate alpha-D-ribosyltransferase, EC 2.4.2.1
   Phosphate + Adenosine <-> Adenine + Ribose 1-phosphate  (cytosol)
   Genes: contig_16_1722479_1721841
   KEGG R01561; MetaNetX MNXR103343

2. Deoxyadenosine:orthophosphate ribosyltransferase, EC 2.4.2.1
   Phosphate + Deoxyadenosine <-> Adenine + deoxyribose-1-phosphate  (cytosol)
   Genes: contig_16_1722479_1721841
   KEGG R02557; MetaNetX MNXR103344

3. Deoxyguanosine:orthophosphate ribosyltransferase, EC 2.4.2.1
   Phosphate + Deoxyguanosine <-> Guanine + deoxyribose-1-phosphate  (cytosol)
   Genes: contig_16_1722479_1721841 or contig_16_439492_440583
   KEGG R01969; MetaNetX MNXR103346

4. guanosine:phosphate alpha-D-ribosyltransferase, EC 2.4.2.1
   Phosphate + Guanosine <-> Ribose 1-phosphate + Guanine  (cytosol)
   Genes: contig_16_1722479_1721841
   KEGG R02147; MetaNetX MNXR103345

5. inosine:phosphate alpha-D-ribosyltransferase, EC 2.4.2.1
   Phosphate + Inosine <-> Ribose 1-phosphate + HYXN  (cytosol)
   Genes: contig_16_1722479_1721841
   KEGG R01863; MetaNetX MNXR103347

6. Deoxyinosine:orthophosphate ribosyltransferase, EC 2.4.2.1
   Phosphate + Deoxyinosine <-> HYXN + deoxyribose-1-phosphate  (cytosol)
   Genes: contig_16_1722479_1721841 or contig_16_439492_440583
   KEGG R02748; MetaNetX MNXR103348

7. deoxyuridine:orthophosphate 2-deoxy-D-ribosyltransferase, EC 2.4.2.1
   Phosphate + Deoxyuridine <-> Uracil + deoxyribose-1-phosphate  (cytosol)
   Genes: contig_16_1722479_1721841 or contig_16_439492_440583
   KEGG R02484; MetaNetX MNXR97818

8. purine-nucleoside:phosphate ribosyltransferase, EC 2.4.2.1
   Phosphate + Nebularine <-> Ribose 1-phosphate + Purine  (cytosol)
   Genes: contig_16_1722479_1721841
   KEGG R08368; MetaNetX MNXR103350

9. N-Ribosylnicotinamide:orthophosphate ribosyltransferase, EC 2.4.2.1
   Phosphate + N-Ribosylnicotinamide -> H+ + Ribose 1-phosphate + Nicotinamide  (cytosol)
   Genes: contig_16_1722479_1721841
   KEGG R02294; MetaNetX MNXR103048

10. Nicotinate D-ribonucleoside:orthophosphate ribosyltransferase, EC 2.4.2.1
   Phosphate + Nicotinate D-ribonucleoside -> H+ + Ribose 1-phosphate + Niacin  (cytosol)
   Genes: contig_16_1722479_1721841
   KEGG R02295; MetaNetX MNXR102011

11. Xanthosine:orthophosphate ribosyltransferase, EC 2.4.2.1
   Phosphate + Xanthosine -> Ribose 1-phosphate + XAN  (cytosol)
   Genes: contig_16_1722479_1721841
   KEGG R02297; MetaNetX MNXR103349

Subsystem: adenine and adenosine salvage III